Organism: Prevotella bryantii C21a
Category: Metabolite Pathway / Metabolic
Propagated by homology from SMP0000841

Summary:
Galactose can be synthesized through two pathways: melibiose degradation involving an alpha galactosidase and lactose degradation involving a beta galactosidase. Melibiose is first transported inside the cell through the melibiose:Li+/Na+/H+ symporter. Once inside the cell, melibiose is degraded through alpha galactosidase into an alpha-D-galactose and a beta-D-glucose. The beta-D-glucose is phosphorylated by a glucokinase to produce a beta-D-glucose-6-phosphate which can spontaneously be turned into a alpha D glucose 6 phosphate. This alpha D-glucose-6-phosphate is metabolized into a glucose -1-phosphate through a phosphoglucomutase-1. The glucose -1-phosphate is transformed into a uridine diphosphate glucose through UTP--glucose-1-phosphate uridylyltransferase. The product, uridine diphosphate glucose, can undergo a reversible reaction in which it can be turned into uridine diphosphategalactose through an UDP-glucose 4-epimerase. Galactose can also be produced by lactose degradation involving a lactose permease to uptake lactose from the environment and a beta-galactosidase to turn lactose into Beta-D-galactose. Beta-D-galactose can also be uptaken from the environment through a galactose proton symporter. Galactose is degraded through the following process: Beta-D-galactose is introduced into the cytoplasm through a galactose proton symporter, or it can be synthesized from an alpha lactose that is introduced into the cytoplasm through a lactose permease. Alpha lactose interacts with water through a beta-galactosidase resulting in a beta-D-glucose and beta-D-galactose. Beta-D-galactose is isomerized into D-galactose. D-Galactose undergoes phosphorylation through a galactokinase, hence producing galactose 1 phosphate. On the other side of the pathway, a gluose-1-phosphate (product of the interaction of alpha-D-glucose 6-phosphate with a phosphoglucomutase resulting in a alpha-D-glucose-1-phosphate, an isomer of Glucose 1-phosphate, or an isomer of Beta-D-glucose 1-phosphate) interacts with UTP and a hydrogen ion in order to produce a uridine diphosphate glucose. This is followed by the interaction of galactose-1-phosphate with an established amount of uridine diphosphate glucose through a galactose-1-phosphate uridylyltransferase, which in turn output a glucose-1-phosphate and a uridine diphosphate galactose. The glucose -1-phosphate is transformed into a uridine diphosphate glucose through UTP--glucose-1-phosphate uridylyltransferase. The product, uridine diphosphate glucose, can undergo a reversible reaction in which it can be turned into uridine diphosphategalactose through an UDP-glucose 4-epimerase, and so the cycle can keep going as long as more lactose or galactose is imported into the cell

Pathway: Galactose Metabolism (SMP0405705)